# Biosynthesis of siderophore group nonribosomal peptides - Brucella suis ATCC 23445
KEGG pathway bmt01053
Organism: Brucella suis ATCC 23445 (Prokaryotes > Bacteria > Alphaproteobacteria > Brucella)
Projected from a reference pathway through KEGG orthologs, so not all of it need apply to this organism.
Class: Metabolism > Metabolism of terpenoids and polyketides

Reactions
* Chorismate <=> Isochorismate (R01717, EC 5.4.4.2). Catalysed by isochorismate synthase: BSUIS_B0018.
* (2S,3S)-2,3-Dihydro-2,3-dihydroxybenzoate => 2,3-Dihydroxybenzoate. (2S,3S)-2,3-Dihydro-2,3-dihydroxybenzoate + NAD+ <=> 2,3-Dihydroxybenzoate + NADH + H+ (R01505, EC 1.3.1.28). Catalysed by 2,3-dihydro-2,3-dihydroxybenzoate dehydrogenase: BSUIS_B0015.
* 2,3-Dihydroxybenzoate => Enterochelin. 6 ATP + 3 2,3-Dihydroxybenzoate + 3 L-Serine <=> Enterochelin + 6 AMP + 6 Diphosphate (R07644, EC 6.3.2.14). Catalysed by enterobactin synthetase component D / holo-[acyl-carrier protein] synthase: BSUIS_B0014; 2,3-dihydroxybenzoate---[aryl-carrier protein] ligase: BSUIS_B0017; L-serine---[L-seryl-carrier protein] ligase: BSUIS_B0019.
